A KEGG organism pathway
Organism: Vibrio cholerae O1 2012EL-2176 (Prokaryotes > Bacteria > other Gammaproteobacteria > Vibrio)
The steps and any description are KEGG's general ones. This genome's genes are matched to them by orthology.

[Reaction sequence 1]
Step 1: Pyruvate => (S)-2-Acetolactate. (S)-2-Acetolactate + CO2 <=> 2 Pyruvate (R00226, EC 2.2.1.6). Catalysed by acetolactate synthase I/II/III large subunit: EN18_11125, EN18_15445, EN18_17400; acetolactate synthase I/III small subunit: ilvH (EN18_15440); acetolactate synthase II small subunit: EN18_17405.
Step 2: (S)-2-Acetolactate <=> 3-Hydroxy-3-methyl-2-oxobutanoic acid (R05071, EC 1.1.1.86). Catalysed by ketol-acid reductoisomerase: EN18_17690.
Step 3: 3-Hydroxy-3-methyl-2-oxobutanoic acid => (R)-2,3-Dihydroxy-3-methylbutanoate. (R)-2,3-Dihydroxy-3-methylbutanoate + NADP+ <=> 3-Hydroxy-3-methyl-2-oxobutanoic acid + NADPH + H+ (R04440, EC 1.1.1.86). Catalysed by ketol-acid reductoisomerase: EN18_17690.
  Alternative to steps 2-3: (S)-2-Acetolactate => (R)-2,3-Dihydroxy-3-methylbutanoate. (R)-2,3-Dihydroxy-3-methylbutanoate + NADP+ <=> (S)-2-Acetolactate + NADPH + H+ (R04439, EC 1.1.1.86). Catalysed by ketol-acid reductoisomerase: EN18_17690.
Step 4: (R)-2,3-Dihydroxy-3-methylbutanoate => 3-Methyl-2-oxobutanoic acid. (R)-2,3-Dihydroxy-3-methylbutanoate <=> 3-Methyl-2-oxobutanoic acid + H2O (R04441, EC 4.2.1.9). Catalysed by dihydroxy-acid dehydratase: EN18_17415.
Step 5: 3-Methyl-2-oxobutanoic acid <=> L-Valine. L-Valine + 2-Oxoglutarate <=> 3-Methyl-2-oxobutanoic acid + L-Glutamate (R01214, EC 2.6.1.42). Catalysed by branched-chain amino acid aminotransferase: EN18_17410.
Step 6: New starting compound: 2-Oxobutanoate => (S)-2-Aceto-2-hydroxybutanoate. Pyruvate + 2-Oxobutanoate <=> (S)-2-Aceto-2-hydroxybutanoate + CO2 (R08648, EC 2.2.1.6). Catalysed by acetolactate synthase I/II/III large subunit: EN18_11125, EN18_15445, EN18_17400; acetolactate synthase I/III small subunit: ilvH; acetolactate synthase II small subunit: EN18_17405.
Step 7: (S)-2-Aceto-2-hydroxybutanoate <=> (R)-3-Hydroxy-3-methyl-2-oxopentanoate (R05069, EC 1.1.1.86). Catalysed by ketol-acid reductoisomerase: EN18_17690.
Step 8: (R)-3-Hydroxy-3-methyl-2-oxopentanoate => (R)-2,3-Dihydroxy-3-methylpentanoate. (R)-2,3-Dihydroxy-3-methylpentanoate + NADP+ <=> (R)-3-Hydroxy-3-methyl-2-oxopentanoate + NADPH + H+ (R05068, EC 1.1.1.86). Catalysed by ketol-acid reductoisomerase: EN18_17690.
Step 9: (R)-2,3-Dihydroxy-3-methylpentanoate => (S)-3-Methyl-2-oxopentanoic acid. (R)-2,3-Dihydroxy-3-methylpentanoate <=> (S)-3-Methyl-2-oxopentanoic acid + H2O (R05070, EC 4.2.1.9). Catalysed by dihydroxy-acid dehydratase: EN18_17415.
Step 10: (S)-3-Methyl-2-oxopentanoic acid <=> L-Isoleucine. L-Isoleucine + 2-Oxoglutarate <=> (S)-3-Methyl-2-oxopentanoic acid + L-Glutamate (R02199, EC 2.6.1.42). Catalysed by branched-chain amino acid aminotransferase: EN18_17410.

[Reaction sequence 2]
Step 1: Oxaloacetate + Acetyl-CoA => Citrate. Citrate + CoA <=> Acetyl-CoA + H2O + Oxaloacetate (R00351, EC 2.3.3.1, 2.3.3.5). Catalysed by citrate synthase: gltA (EN18_13555); 2-methylcitrate synthase: EN18_09955.
Step 2: Citrate => Isocitrate. Citrate <=> cis-Aconitate + H2O (R01325, EC 4.2.1.3). Catalysed by aconitate hydratase 2 / 2-methylisocitrate dehydratase: EN18_05970. Then: Isocitrate <=> cis-Aconitate + H2O (R01900, EC 4.2.1.3). Catalysed by aconitate hydratase 2 / 2-methylisocitrate dehydratase: EN18_05970. Alternatively: Citrate <=> Isocitrate (R01324, EC 4.2.1.3). Catalysed by aconitate hydratase 2 / 2-methylisocitrate dehydratase: EN18_05970.
Step 3: Isocitrate => 2-Oxoglutarate. Isocitrate + NADP+ <=> Oxalosuccinate + NADPH + H+ (R01899, EC 1.1.1.42). Catalysed by isocitrate dehydrogenase: EN18_09025. Then: Oxalosuccinate <=> 2-Oxoglutarate + CO2 (R00268, EC 1.1.1.42). Catalysed by isocitrate dehydrogenase: EN18_09025. Alternatively: Isocitrate + NADP+ <=> 2-Oxoglutarate + CO2 + NADPH + H+ (R00267, EC 1.1.1.42). Catalysed by isocitrate dehydrogenase: EN18_09025.

[Reaction sequence 3]
Step 1: L-Glutamate => N-Acetyl-L-glutamate. Acetyl-CoA + L-Glutamate <=> CoA + N-Acetyl-L-glutamate (R00259, EC 2.3.1.1). Catalysed by amino-acid N-acetyltransferase: EN18_14660; N-acetylglutamate synthase: EN18_00785.
Step 2: N-Acetyl-L-glutamate => N-Acetyl-L-glutamate 5-phosphate. ATP + N-Acetyl-L-glutamate <=> ADP + N-Acetyl-L-glutamate 5-phosphate (R02649, EC 2.7.2.8). Catalysed by acetylglutamate kinase: EN18_16240.
Step 3: N-Acetyl-L-glutamate 5-phosphate => N-Acetyl-L-glutamate 5-semialdehyde. N-Acetyl-L-glutamate 5-semialdehyde + Orthophosphate + NADP+ <=> N-Acetyl-L-glutamate 5-phosphate + NADPH + H+ (R03443, EC 1.2.1.38). Catalysed by N-acetyl-gamma-glutamyl-phosphate reductase: EN18_16245.
Step 4: N-Acetyl-L-glutamate 5-semialdehyde => N-Acetylornithine. N-Acetylornithine + 2-Oxoglutarate <=> N-Acetyl-L-glutamate 5-semialdehyde + L-Glutamate (R02283, EC 2.6.1.11). Catalysed by acetylornithine/N-succinyldiaminopimelate aminotransferase: EN18_16120.
Step 5: N-Acetylornithine => L-Ornithine. N-Acetylornithine + H2O <=> Acetate + L-Ornithine (R00669, EC 3.5.1.16). Catalysed by acetylornithine deacetylase: EN18_16250.

[Reaction sequence 4]
Step 1: 3-Methyl-2-oxobutanoic acid + Acetyl-CoA => alpha-Isopropylmalate. alpha-Isopropylmalate + CoA <=> Acetyl-CoA + 3-Methyl-2-oxobutanoic acid + H2O (R01213, EC 2.3.3.13). Catalysed by 2-isopropylmalate synthase: EN18_15475.
Step 2: alpha-Isopropylmalate => (2R,3S)-3-Isopropylmalate. alpha-Isopropylmalate <=> 2-Isopropylmaleate + H2O (R03968, EC 4.2.1.33). Catalysed by 3-isopropylmalate/(R)-2-methylmalate dehydratase large subunit: EN18_15485; 3-isopropylmalate/(R)-2-methylmalate dehydratase small subunit: leuD (EN18_15490). Then: (2R,3S)-3-Isopropylmalate <=> 2-Isopropylmaleate + H2O (R04001, EC 4.2.1.33). Catalysed by 3-isopropylmalate/(R)-2-methylmalate dehydratase large subunit: EN18_15485; 3-isopropylmalate/(R)-2-methylmalate dehydratase small subunit: leuD.
Step 3: (2R,3S)-3-Isopropylmalate => 4-Methyl-2-oxopentanoate. (2R,3S)-3-Isopropylmalate + NAD+ <=> (2S)-2-Isopropyl-3-oxosuccinate + NADH + H+ (R04426, EC 1.1.1.85). Catalysed by 3-isopropylmalate dehydrogenase: EN18_15480. Then: 4-Methyl-2-oxopentanoate + CO2 <=> (2S)-2-Isopropyl-3-oxosuccinate (R01652). Non-enzymatic.

[Reaction sequence 5]
Step 1: L-Aspartate => 4-Phospho-L-aspartate. ATP + L-Aspartate <=> ADP + 4-Phospho-L-aspartate (R00480, EC 2.7.2.4). Catalysed by aspartate kinase: EN18_02440, EN18_18950, EN18_19695.
Step 2: 4-Phospho-L-aspartate => L-Aspartate 4-semialdehyde. L-Aspartate 4-semialdehyde + Orthophosphate + NADP+ <=> 4-Phospho-L-aspartate + NADPH + H+ (R02291, EC 1.2.1.11). Catalysed by aspartate-semialdehyde dehydrogenase: EN18_13275, EN18_13620.
Step 3: L-Aspartate 4-semialdehyde => L-2,4-Diaminobutanoate. L-Glutamate + L-Aspartate 4-semialdehyde <=> 2-Oxoglutarate + L-2,4-Diaminobutanoate (R06977, EC 2.6.1.76). Catalysed by diaminobutyrate-2-oxoglutarate transaminase: EN18_02450, EN18_11320.
Step 4: L-2,4-Diaminobutanoate => N(gamma)-Acetyldiaminobutyrate. L-2,4-Diaminobutanoate + Acetyl-CoA <=> N(gamma)-Acetyldiaminobutyrate + CoA (R06978, EC 2.3.1.178). Catalysed by L-2,4-diaminobutyric acid acetyltransferase: EN18_02455.
Step 5: N(gamma)-Acetyldiaminobutyrate => Ectoine. N(gamma)-Acetyldiaminobutyrate <=> H2O + Ectoine (R06979, EC 4.2.1.108). Catalysed by L-ectoine synthase: EN18_02445.

[Reaction sequence 6]
Step 1: Pyruvate + Thiamin diphosphate => 2-(alpha-Hydroxyethyl)thiamine diphosphate. Pyruvate + Thiamin diphosphate <=> 2-(alpha-Hydroxyethyl)thiamine diphosphate + CO2 (R00014, EC 1.2.4.1, 2.2.1.6). Catalysed by pyruvate dehydrogenase E1 component: aceE (EN18_15105); acetolactate synthase I/II/III large subunit: EN18_11125, EN18_15445, EN18_17400; acetolactate synthase I/III small subunit: ilvH; acetolactate synthase II small subunit: EN18_17405.
Step 2: 2-(alpha-Hydroxyethyl)thiamine diphosphate + Enzyme N6-(lipoyl)lysine <=> [Dihydrolipoyllysine-residue acetyltransferase] S-acetyldihydrolipoyllysine + Thiamin diphosphate (R03270, EC 1.2.4.1). Catalysed by pyruvate dehydrogenase E1 component: aceE.
Step 3: [Dihydrolipoyllysine-residue acetyltransferase] S-acetyldihydrolipoyllysine => Acetyl-CoA + Enzyme N6-(dihydrolipoyl)lysine. Acetyl-CoA + Enzyme N6-(dihydrolipoyl)lysine <=> CoA + [Dihydrolipoyllysine-residue acetyltransferase] S-acetyldihydrolipoyllysine (R02569, EC 2.3.1.12). Catalysed by pyruvate dehydrogenase E2 component (dihydrolipoyllysine-residue acetyltransferase): aceF (EN18_15100).
  Alternative to steps 1-3: Pyruvate => Acetyl-CoA. Pyruvate + CoA + NAD+ <=> Acetyl-CoA + CO2 + NADH + H+ (R00209, EC 1.2.1.104). Catalysed by pyruvate dehydrogenase E1 component: aceE; dihydrolipoyl dehydrogenase: EN18_15095, EN18_16220; pyruvate dehydrogenase E2 component (dihydrolipoyllysine-residue acetyltransferase): aceF. Alternatively: 2 Reduced ferredoxin + Acetyl-CoA + CO2 + 2 H+ <=> 2 Oxidized ferredoxin + Pyruvate + CoA (R01196, EC 1.2.7.1). Catalysed by pyruvate-ferredoxin/flavodoxin oxidoreductase: EN18_01070. Alternatively: Pyruvate + CoA + Oxidized flavodoxin <=> Acetyl-CoA + CO2 + Reduced flavodoxin (R10866, EC 1.2.8.1). Catalysed by pyruvate-ferredoxin/flavodoxin oxidoreductase: EN18_01070.
Step 4: Enzyme N6-(dihydrolipoyl)lysine => Enzyme N6-(lipoyl)lysine. Enzyme N6-(dihydrolipoyl)lysine + NAD+ <=> Enzyme N6-(lipoyl)lysine + NADH + H+ (R07618, EC 1.8.1.4). Catalysed by dihydrolipoyl dehydrogenase: EN18_15095, EN18_16220.

[Reaction sequence 7 (genes listed for only part of it)]
Step 1: Pyruvate => (R)-2-Methylmalate. Reaction R07399. No gene is listed for this step.
Step 2: (R)-2-Methylmalate => 2-Methylmaleate. (R)-2-Methylmalate <=> 2-Methylmaleate + H2O (R03896, EC 4.2.1.35). Catalysed by 3-isopropylmalate/(R)-2-methylmalate dehydratase large subunit: EN18_15485; 3-isopropylmalate/(R)-2-methylmalate dehydratase small subunit: leuD.
Step 3: 2-Methylmaleate => D-erythro-3-Methylmalate. 2-Methylmaleate + H2O <=> D-erythro-3-Methylmalate (R03898, EC 4.2.1.35). Catalysed by 3-isopropylmalate/(R)-2-methylmalate dehydratase large subunit: EN18_15485; 3-isopropylmalate/(R)-2-methylmalate dehydratase small subunit: leuD.
Step 4: D-erythro-3-Methylmalate => 2-Oxobutanoate. 2-Oxobutanoate + CO2 + NADH + H+ <=> D-erythro-3-Methylmalate + NAD+ (R00994, EC 1.1.1.85). Catalysed by 3-isopropylmalate dehydrogenase: EN18_15480.

[Further reactions]
  2-Oxoglutarate <=> L-Glutamate. L-Alanine + 2-Oxoglutarate <=> Pyruvate + L-Glutamate (R00258, EC 2.6.1.2). Catalysed by alanine-synthesizing transaminase: EN18_12990.
  Links 2-Oxoglutarate + L-Phenylalanine and L-Glutamate + Phenylpyruvate. L-Phenylalanine + 2-Oxoglutarate <=> Phenylpyruvate + L-Glutamate (R00694, EC 2.6.1.1). Catalysed by aspartate aminotransferase: EN18_00995.
  Links 2-Oxoglutarate + L-Tyrosine and L-Glutamate + 3-(4-Hydroxyphenyl)pyruvate. L-Tyrosine + 2-Oxoglutarate <=> 3-(4-Hydroxyphenyl)pyruvate + L-Glutamate (R00734, EC 2.6.1.1). Catalysed by aspartate aminotransferase: EN18_00995.
  2-Oxoglutarate => Succinyl-CoA. 2-Oxoglutarate + CoA + NAD+ <=> Succinyl-CoA + CO2 + NADH + H+ (R08549, EC 1.2.1.105). Catalysed by 2-oxoglutarate dehydrogenase E1 component: EN18_13530; dihydrolipoyl dehydrogenase: EN18_15095, EN18_16220; 2-oxoglutarate dehydrogenase E2 component (dihydrolipoamide succinyltransferase): EN18_13525.
  2-Oxoadipate => Glutaryl-CoA. 2-Oxoadipate + CoA + NAD+ <=> Glutaryl-CoA + CO2 + NADH + H+ (R01933, EC 1.2.1.-). Catalysed by dihydrolipoyl dehydrogenase: EN18_15095, EN18_16220; 2-oxoglutarate dehydrogenase E2 component (dihydrolipoamide succinyltransferase): EN18_13525.
  3-Methyl-2-oxobutanoic acid => 2-Methylpropanoyl-CoA. 3-Methyl-2-oxobutanoic acid + CoA + NAD+ <=> 2-Methylpropanoyl-CoA + CO2 + NADH + H+ (R01210, EC 1.2.1.25). Catalysed by dihydrolipoyl dehydrogenase: EN18_15095, EN18_16220.
  2-Oxobutanoate <=> (S)-2-Aminobutanoate. (S)-2-Aminobutanoate + 2-Oxoglutarate <=> 2-Oxobutanoate + L-Glutamate (R10991, EC 2.6.1.42). Catalysed by branched-chain amino acid aminotransferase: EN18_17410.
  (S)-3-Methyl-2-oxopentanoic acid => (S)-2-Methylbutanoyl-CoA. (S)-3-Methyl-2-oxopentanoic acid + CoA + NAD+ <=> (S)-2-Methylbutanoyl-CoA + CO2 + NADH + H+ (R03171, EC 1.2.1.25). Catalysed by dihydrolipoyl dehydrogenase: EN18_15095, EN18_16220.
  Oxaloacetate <=> L-Aspartate. L-Aspartate + 2-Oxoglutarate <=> Oxaloacetate + L-Glutamate (R00355, EC 2.6.1.1). Catalysed by aspartate aminotransferase: EN18_00995.
  alpha-Isopropylmalate => (2R,3S)-3-Isopropylmalate. (2R,3S)-3-Isopropylmalate <=> alpha-Isopropylmalate (R10170, EC 4.2.1.33). Catalysed by 3-isopropylmalate/(R)-2-methylmalate dehydratase large subunit: EN18_15485; 3-isopropylmalate/(R)-2-methylmalate dehydratase small subunit: leuD.
  (2R,3S)-3-Isopropylmalate => 4-Methyl-2-oxopentanoate. (2R,3S)-3-Isopropylmalate + NAD+ <=> 4-Methyl-2-oxopentanoate + CO2 + NADH + H+ (R10052, EC 1.1.1.85). Catalysed by 3-isopropylmalate dehydrogenase: EN18_15480.
  4-Methyl-2-oxopentanoate <=> L-Leucine. L-Leucine + 2-Oxoglutarate <=> 4-Methyl-2-oxopentanoate + L-Glutamate (R01090, EC 2.6.1.42). Catalysed by branched-chain amino acid aminotransferase: EN18_17410.
  4-Methyl-2-oxopentanoate => 3-Methylbutanoyl-CoA. 4-Methyl-2-oxopentanoate + CoA + NAD+ <=> 3-Methylbutanoyl-CoA + CO2 + NADH + H+ (R01651, EC 1.2.1.25). Catalysed by dihydrolipoyl dehydrogenase: EN18_15095, EN18_16220.
  L-Alanine <=> Pyruvate. L-Alanine + Glyoxylate <=> Pyruvate + Glycine (R00369, EC 2.6.1.44). Catalysed by alanine-glyoxylate transaminase / serine-glyoxylate transaminase / serine-pyruvate transaminase: EN18_18955.
  2-(2'-Methylthio)ethylmalic acid <=> 3-(2'-Methylthio)ethylmalic acid (R08620, EC 4.2.1.170). Catalysed by 3-isopropylmalate/(R)-2-methylmalate dehydratase large subunit: EN18_15485.
  Links 2-Oxo-5-methylthiopentanoic acid and Homomethionine. 2-Oxo-5-methylthiopentanoic acid + L-Amino acid <=> Homomethionine + 2-Oxo acid (R08622, EC 2.6.1.-). Catalysed by branched-chain amino acid aminotransferase: EN18_17410.
  2-(3'-Methylthio)propylmalic acid <=> 3-(3'-Methylthio)propylmalic acid (R08624, EC 4.2.1.170). Catalysed by 3-isopropylmalate/(R)-2-methylmalate dehydratase large subunit: EN18_15485.
  Links 2-Oxo-6-methylthiohexanoic acid and Dihomomethionine. 2-Oxo-6-methylthiohexanoic acid + L-Amino acid <=> Dihomomethionine + 2-Oxo acid (R08626, EC 2.6.1.-). Catalysed by branched-chain amino acid aminotransferase: EN18_17410.
  2-(4'-Methylthio)butylmalic acid <=> 3-(4'-Methylthio)butylmalic acid (R08628, EC 4.2.1.170). Catalysed by 3-isopropylmalate/(R)-2-methylmalate dehydratase large subunit: EN18_15485.
  2-(5'-Methylthio)pentylmalic acid <=> 3-(5'-Methylthio)pentylmalic acid (R08634, EC 4.2.1.170). Catalysed by 3-isopropylmalate/(R)-2-methylmalate dehydratase large subunit: EN18_15485.
  2-(6'-Methylthio)hexylmalic acid <=> 3-(6'-Methylthio)hexylmalic acid (R08641, EC 4.2.1.170). Catalysed by 3-isopropylmalate/(R)-2-methylmalate dehydratase large subunit: EN18_15485.
  2-(7'-Methylthio)heptylmalic acid <=> 3-(7'-Methylthio)heptylmalic acid (R08645, EC 4.2.1.170). Catalysed by 3-isopropylmalate/(R)-2-methylmalate dehydratase large subunit: EN18_15485.

Name of this pathway: 2-Oxocarboxylic acid metabolism - Vibrio cholerae O1 2012EL-2176
KEGG pathway vcq01210
Class: Pathway map

[Modules complete in this genome]
  Valine/isoleucine biosynthesis, pyruvate => valine / 2-oxobutanoate => isoleucine (M00019)
  Ornithine biosynthesis, glutamate => ornithine (M00028)
  Ectoine biosynthesis, aspartate => ectoine (M00033)
  Citrate cycle, first carbon oxidation, oxaloacetate => 2-oxoglutarate (M00010)
  Citrate cycle, second carbon oxidation, 2-oxoglutarate => oxaloacetate (M00011)
  Leucine biosynthesis, 2-oxoisovalerate => 2-oxoisocaproate (M00432)
  Pyruvate oxidation, pyruvate => acetyl-CoA (M00307)
